One subsystem of ModelinRefCondition_4ppcys (SystemsBioinformatics/cbmpy), a genome-scale metabolic model of an organism or community that the file does not name: 40 reactions.
The model file names no subsystems; reactions are grouped by the subsystem or pathway that their identifiers have in BiGG, VMH, KEGG or MetaCyc, so a group may be only a fragment of its pathway.

1. nicotinate-nucleotide adenylyltransferase reversible, EC 2.7.7.1, 2.7.7.18
   ATP + H+ + Nicotinate D-ribonucleotide <-> Diphosphate + Deamino-NAD+  (cytosol)

2. 5'-nucleotidase (AMP), EC 3.1.3.5
   H2O + AMP -> Phosphate + Adenosine  (cytosol)

3. purine-nucleoside phosphorylase (Adenosine), EC 2.4.2.1
   Phosphate + Adenosine <-> Adenine + alpha-D-Ribose 1-phosphate  (cytosol)

4. adenine phosphoribosyltransferase, EC 2.4.2.7, 2.4.2.8
   Adenine + 5-Phospho-alpha-D-ribose 1-diphosphate -> Diphosphate + AMP  (cytosol)

5. ribonucleoside-diphosphate reductase (UDP), EC 1.17.4.1
   UDP + Reduced thioredoxin -> H2O + dUDP + Oxidized thioredoxin  (cytosol)

6. nucleoside-diphosphate kinase (ATP_dUDP), EC 2.7.4.6
   ATP + dUDP <-> ADP + dUTP  (cytosol)

7. uridylate kinase (dUMP), EC 2.7.4.13, 2.7.4.4, 2.7.4.9
   ATP + dUMP <-> ADP + dUDP  (cytosol)

8. thymidylate synthase, EC 2.1.1.45
   5,10-Methylenetetrahydrofolate + dUMP -> 7,8-Dihydrofolate + dTMP  (cytosol)

9. dTMP kinase, EC 2.7.4.12, 2.7.4.13, 2.7.4.9
   ATP + dTMP <-> ADP + dTDP  (cytosol)

10. nucleoside-diphosphate kinase (ATP_dTDP), EC 2.7.4.6
   ATP + dTDP <-> ADP + dTTP  (cytosol)

11. nucleoside-diphosphate kinase (ATP_UDP), EC 2.7.4.6
   ATP + UDP <-> ADP + UTP  (cytosol)

12. Nucleoside triphosphate pyrophosphorylase (utp), EC 3.6.1.8, 3.6.1.9
   H2O + UTP -> H+ + Diphosphate + UMP  (cytosol)

13. UMP kinase, EC 2.7.4.14, 2.7.4.22, 2.7.4.4
   ATP + UMP <-> ADP + UDP  (cytosol)

14. nucleoside-diphosphate kinase (ATP_GDP), EC 2.7.4.6
   ATP + GDP <-> ADP + GTP  (cytosol)

15. pyruvate kinase(3), EC 2.7.1.40
   H+ + GDP + Phosphoenolpyruvate -> GTP + Pyruvate  (cytosol)

16. pyruvate kinase(2), EC 2.7.1.40
   H+ + Phosphoenolpyruvate + UDP -> Pyruvate + UTP  (cytosol)

17. guanylate cyclase, EC 4.6.1.1, 4.6.1.2
   GTP -> Diphosphate + 3',5'-Cyclic GMP  (cytosol)

18. ADPribose diphosphatase, EC 3.6.1.13
   H2O + ADPribose -> 2 H+ + AMP + alpha-D-Ribose 5-phosphate  (cytosol)

19. thymidine kinase (ATP_thymidine), EC 2.7.1.145, 2.7.1.21
   ATP + Thymidine -> ADP + H+ + dTMP  (cytosol)

20. Nucleoside triphosphate pyrophosphorylase (itp), EC 3.6.1.-, 3.6.1.8, 3.6.1.9
   ITP + H2O -> IMP + Diphosphate + H+  (cytosol)

21. ribonucleoside-diphosphate reductase (GDP), EC 1.17.4.1
   GDP + Reduced thioredoxin -> H2O + dGDP + Oxidized thioredoxin  (cytosol)

22. nucleoside-diphosphate kinase (ATP_dGDP), EC 2.7.4.6
   ATP + dGDP <-> ADP + dGTP  (cytosol)

23. Nucleoside triphosphate tripolyhydrolase, EC 3.1.5.1
   H2O + dGTP -> Inorganic triphosphate + Deoxyguanosine  (cytosol)

24. ribonucleoside-diphosphate reductase (ADP), EC 1.17.4.1
   ADP + Reduced thioredoxin -> H2O + dADP + Oxidized thioredoxin  (cytosol)

25. nucleoside-diphosphate kinase (ATP_dADP), EC 2.7.4.6
   ATP + dADP <-> ADP + dATP  (cytosol)

26. cytidylate kinase (CMP), EC 2.7.4.14, 2.7.4.25
   ATP + CMP <-> ADP + CDP  (cytosol)

27. nucleoside-diphosphate kinase (ATP_CDP), EC 2.7.4.6
   ATP + CDP <-> ADP + CTP  (cytosol)

28. Nucleoside triphosphate pyrophosphorylase (ctp), EC 3.6.1.65, 3.6.1.8, 3.6.1.9
   H2O + CTP -> H+ + Diphosphate + CMP  (cytosol)

29. pyruvate kinase(4), EC 2.7.1.40
   H+ + CDP + Phosphoenolpyruvate -> Pyruvate + CTP  (cytosol)

30. ribonucleoside-diphosphate reductase (CDP), EC 1.17.4.1
   CDP + Reduced thioredoxin -> H2O + dCDP + Oxidized thioredoxin  (cytosol)

31. nucleoside-diphosphate kinase (ATP_dCDP), EC 2.7.4.6
   ATP + dCDP <-> ADP + dCTP  (cytosol)

32. dCTP deaminase, EC 3.5.4.13
   H+ + H2O + dCTP -> Ammonium + dUTP  (cytosol)

33. 5'-nucleotidase (CMP), EC 3.1.3.5, 3.1.3.91
   H2O + CMP -> Phosphate + Cytidine  (cytosol)

34. adenylate kinase, EC 2.7.4.3
   ATP + AMP <-> 2 ADP  (cytosol)

35. Nucleoside triphosphate pyrophosphorylase (gtp), EC 3.6.1.-, 3.6.1.8, 3.6.1.9
   H2O + GTP -> H+ + Diphosphate + GMP  (cytosol)

36. guanylate kinase (GMP_ATP), EC 2.7.4.8
   ATP + GMP <-> ADP + GDP  (cytosol)

37. adenylate cyclase, EC 4.6.1.1
   ATP -> Diphosphate + 3',5'-Cyclic AMP, Adenosine 3[-,5[-cyclic monophosphate, Cyclic adenylic acid  (cytosol)

38. AMP nucleosidase, EC 3.2.2.4
   H2O + AMP -> alpha-D-Ribose 5-phosphate + Adenine  (cytosol)

39. Cytosine deaminase, EC 3.5.4.1
   H+ + H2O + Cytosine -> Ammonium + Uracil  (cytosol)

40. uracil phosphoribosyltransferase, EC 2.4.2.9
   5-Phospho-alpha-D-ribose 1-diphosphate + Uracil -> Diphosphate + UMP  (cytosol)

Subsystem: Nucleotide Salvage Pathway